Phosphatidylcholine Biosynthesis PC(22:5(4Z,7Z,10Z,13Z,16Z)/16:0) (SMP0166700, PW168369)

Organism: Rattus norvegicus
Category: Metabolite Pathway / Metabolic
Propagated by homology from PW015785

Summary
Phosphatidylcholines (PC) are a class of phospholipids that incorporate a phosphocholine headgroup into a diacylglycerol backbone. They are the most abundant phospholipid in eukaryotic cell membranes and has both structural and signalling roles. In eukaryotes, there exist two phosphatidylcholine biosynthesis pathways: the Kennedy pathway and the methylation pathway. The Kennedy pathway begins with the direct phosphorylation of free choline into phosphocholine followed by conversion into CDP-choline and subsequently phosphatidylcholine. It is the major synthesis route in animals. The methylation pathway involves the 3 successive methylations of phosphatidylethanolamine to form phosphatidylcholine. The first reaction of the Kennedy pathway involves the cytosol-localized enzyme choline/ethanolamine kinase catalyzing the conversion of choline into phosphocholine. Second, choline-phosphate cytidylyltransferase, localized to the endoplasmic reticulum membrane, catalyzes the conversion of phosphocholine to CDP-choline. Last, choline/ethanolaminephosphotransferase catalyzes phosphatidylcholine biosynthesis from CDP-choline. It requires either magnesium or manganese ions as cofactors. A parallel Kennedy pathway forms phosphatidylethanolamine from ethanolamine - the only difference being a different enzyme, ethanolamine-phosphate cytidylyltransferase, catalyzing the second step. Phosphatidylethanolamine is also synthesized from phosphatidylserine in the mitochondrial membrane by phosphatidylserine decarboxylase. Phosphatidylethanolamine funnels into the methylation pathway in which phosphatidylethanolamine N-methyltransferase (PEMT) then catalyzes three sequential N-methylation steps to convert phosphatidylethanolamine to phosphatidylcholine. PEMT uses S-adenosyl-L-methionine as a methyl donor.

Proteins
Ethanolamine-phosphate cytidylyltransferase (Pcyt2, Q6AZ30); Ethanolamine-phosphate cytidylyltransferase (Pcyt2, O88637); Phosphatidylethanolamine N-methyltransferase (Pemt, Q08388); Phosphatidylethanolamine N-methyltransferase (Pemt, Q5BK89); Choline-phosphate cytidylyltransferase; Choline/ethanolamine kinase; Choline/EthanolaminePhosphoTransferase

Genes in the diagram
Pcyt1b, Etnk2, Selenoi, Pisd

Metabolites
Adenosine diphosphate; Adenosine triphosphate; Carbon dioxide; CDP-Choline; CDP-ethanolamine; Choline; Cytidine monophosphate; Cytidine triphosphate; DG(22:5(4Z,7Z,10Z,13Z,16Z)/16:0/0:0); Ethanolamine; Hydrogen Ion; O-Phosphoethanolamine; PC(22:5(4Z,7Z,10Z,13Z,16Z)/16:0); PE(22:5(4Z,7Z,10Z,13Z,16Z)/16:0); PE-NMe(22:5(4Z,7Z,10Z,13Z,16Z)/16:0); PE-NMe2(22:5(4Z,7Z,10Z,13Z,16Z)/16:0); Phosphorylcholine; PS(22:5(4Z,7Z,10Z,13Z,16Z)/16:0); Pyrophosphate; S-Adenosylhomocysteine; S-Adenosylmethionine

Reactions among these elements
1. Ethanolamine + Adenosine triphosphate => O-Phosphoethanolamine + Adenosine diphosphate + Hydrogen Ion; enzyme: Choline/ethanolamine kinase (Chka)
2. Cytidine triphosphate + O-Phosphoethanolamine => Pyrophosphate + CDP-ethanolamine; enzyme: Ethanolamine-phosphate cytidylyltransferase (Pcyt2)
3. CDP-ethanolamine + DG(22:5(4Z,7Z,10Z,13Z,16Z)/16:0/0:0) => Cytidine monophosphate + PE(22:5(4Z,7Z,10Z,13Z,16Z)/16:0); enzyme: Choline/ethanolaminephosphotransferase
4. S-Adenosylmethionine + PE(22:5(4Z,7Z,10Z,13Z,16Z)/16:0) => S-Adenosylhomocysteine + PE-NMe(22:5(4Z,7Z,10Z,13Z,16Z)/16:0); enzyme: Phosphatidylethanolamine N-methyltransferase
5. PE-NMe(22:5(4Z,7Z,10Z,13Z,16Z)/16:0) + S-Adenosylmethionine => PE-NMe2(22:5(4Z,7Z,10Z,13Z,16Z)/16:0) + S-Adenosylhomocysteine; enzyme: Phosphatidylethanolamine N-methyltransferase
6. S-Adenosylmethionine + PE-NMe2(22:5(4Z,7Z,10Z,13Z,16Z)/16:0) => S-Adenosylhomocysteine + PC(22:5(4Z,7Z,10Z,13Z,16Z)/16:0); enzyme: Phosphatidylethanolamine N-methyltransferase
7. Choline + Adenosine triphosphate => Phosphorylcholine + Adenosine diphosphate; enzyme: Choline/ethanolamine kinase (Chka)
8. Phosphorylcholine + Cytidine triphosphate + Hydrogen Ion => CDP-Choline + Pyrophosphate; enzyme: Choline-phosphate cytidylyltransferase (Pcyt1a)
9. CDP-Choline + DG(22:5(4Z,7Z,10Z,13Z,16Z)/16:0/0:0) => Cytidine monophosphate + Hydrogen Ion + PC(22:5(4Z,7Z,10Z,13Z,16Z)/16:0); enzyme: Choline/ethanolaminephosphotransferase
10. Phosphorylcholine => CDP-Choline; enzyme: Choline-phosphate cytidylyltransferase A (Pcyt2)
11. PS(22:5(4Z,7Z,10Z,13Z,16Z)/16:0) => PE(22:5(4Z,7Z,10Z,13Z,16Z)/16:0) + Carbon dioxide; enzyme: Phosphatidylserine decarboxylase

References
PMID 10493918, PMID 15489334, PMID 22673903, PMID 15057822, PMID 15632090